Oxidative Phosphorylation in an organism or community that the file does not name
Subsystem of NT5075 (franciscozorrilla/melanie_screen_GEMs), a genome-scale metabolic model of an organism or community that the file does not name. It holds 20 reactions and 9 genes.
The model file names no subsystems; reactions are grouped by the subsystem or pathway that their identifiers have in BiGG, VMH, KEGG or MetaCyc, so a group may be only a fragment of its pathway.

- ADP [cytosol] + Phosphate [cytosol] + 4 H+ [periplasm] -> ATP [cytosol] + 3 H+ [cytosol] + H2O [cytosol]. ATP synthase (four protons for one ATP) (periplasm) (EC 3.6.3.14), encoded by NC_012778_1_1815 or (NC_012778_1_1393 and NC_012778_1_1394 and NC_012778_1_1395).
- ATP [cytosol] + H2O [cytosol] + Calcium [extracellular space] -> ADP [cytosol] + Calcium [cytosol] + H+ [cytosol] + Phosphate [cytosol]. Calcium transport via ABC system (EC 3.6.3.8), encoded by NC_012778_1_461.
- 2.5 H+ [cytosol] + 0.5 O2 [cytosol] + Ubiquinol-8 [cytosol] -> H2O [cytosol] + Ubiquinone-8 [cytosol] + 2.5 H+ [extracellular space]. Cytochrome oxidase bo3 (ubiquinol-8: 2.5 protons), no gene assigned.
- Ubiquinone-8 [cytosol] + D-Glucose [periplasm] + H2O [periplasm] -> Ubiquinol-8 [cytosol] + D-Gluconate [periplasm] + H+ [periplasm]. Glucose dehydrogenase (ubiquinone-8 as acceptor) (periplasm), no gene assigned.
- 2 H+ [cytosol] + Nitrate [cytosol] + Ubiquinol-8 [cytosol] -> H2O [cytosol] + Nitrite [cytosol] + Ubiquinone-8 [cytosol] + 2 H+ [periplasm]. Nitrate reductase (Ubiquinol-8) (periplasm), no gene assigned.
- Ubiquinone-8 + Succinate -> Fumarate + Ubiquinol-8 in the cytosol. Succinate dehydrogenase (irreversible), no gene assigned.
- H+ + NADPH + Oxidized thioredoxin -> NADP+ + Reduced thioredoxin in the cytosol. Thioredoxin reductase (NADPH) (EC 1.8.1.9), encoded by NC_012778_1_591 or NC_012780_1_321 or NC_012780_1_48.
- Ubiquinol-8 [cytosol] + Trithionate [extracellular space] -> 4 H+ [cytosol] + Ubiquinone-8 [cytosol] + Sulfite [extracellular space] + Thiosulfate [extracellular space]. Trithionate Reductase, no gene assigned.
- 2 H+ [cytosol] + 2 Ferricytochrome c [cytosol] + Ubiquinol [cytosol] -> 2 H+ [extracellular space] + 2 Ferrocytochrome c C42H53FeN8O6S2 [cytosol] + Ubiquinone [cytosol]. CYO1a, no gene assigned.
- 0.5 O2 + 2 Ferrocytochrome c C42H53FeN8O6S2 -> H2O + 2 Ferricytochrome c in the cytosol. CYO1b, no gene assigned.
- 2 H+ [cytosol] + Menaquinol 8 [cytosol] + 0.5 O2 [cytosol] -> H2O [cytosol] + Menaquinone 8 [cytosol] + 2 H+ [periplasm]. Cytochrome oxidase bd (menaquinol-8: 2 protons) (periplasm), no gene assigned.
- H+ + Menaquinone 8 + NADPH -> Menaquinol 8 + NADP+ in the cytosol. NADPH Quinone Reductase (Menaquinone-8), encoded by NC_012778_1_184.
- Menaquinol 8 [cytosol] + Dimethyl sulfoxide [extracellular space] -> Menaquinone 8 [cytosol] + Dimethyl sulfide [extracellular space] + H2O [extracellular space]. Dimethyl sulfoxide reductase (Menaquinol 8), no gene assigned.
- 2 H+ [cytosol] + Menaquinol 8 [cytosol] + Nitrate [cytosol] -> H2O [cytosol] + Menaquinone 8 [cytosol] + Nitrite [cytosol] + 2 H+ [extracellular space]. Nitrate reductase (Menaquinol-8), no gene assigned.
- 2 H+ [cytosol] + Menaquinol 8 [cytosol] + Nitrate [cytosol] -> H2O [cytosol] + Menaquinone 8 [cytosol] + Nitrite [cytosol] + 2 H+ [periplasm]. Nitrate reductase (Menaquinol-8) (periplasm), no gene assigned.
- 2-Demethylmenaquinol 8 [cytosol] + Dimethyl sulfoxide [extracellular space] -> 2-Demethylmenaquinone 8 [cytosol] + Dimethyl sulfide [extracellular space] + H2O [extracellular space]. Dimethyl sulfoxide reductase (Demethylmenaquinol 8), no gene assigned.
- 2-Demethylmenaquinone 8 + Glycerol 3-phosphate -> 2-Demethylmenaquinol 8 + Dihydroxyacetone phosphate in the cytosol. Glycerol-3-phosphate dehydrogenase (demethylmenaquinone-8) (EC 1.1.99.5), no gene assigned.
- 2-Demethylmenaquinol 8 [cytosol] + H+ [extracellular space] + Trimethylamine N-oxide [extracellular space] -> 2-Demethylmenaquinone 8 [cytosol] + H2O [extracellular space] + Trimethylamine [extracellular space]. Trimethylamine N-oxide reductase (demethylmenaquinol 8), no gene assigned.
- 2-Demethylmenaquinone 8 [cytosol] + 4 H+ [cytosol] + NADH [cytosol] -> 2-Demethylmenaquinol 8 [cytosol] + NAD+ [cytosol] + 3 H+ [periplasm]. NADH dehydrogenase (demethylmenaquinone-8 & 3 protons) (periplasm) (EC 1.6.5.3), no gene assigned.
- 2-Demethylmenaquinone 8 + H+ + NADH -> 2-Demethylmenaquinol 8 + NAD+ in the cytosol. NADH dehydrogenase (demethylmenaquinone-8 & 0 protons), no gene assigned.

Genes: NC_012778_1_1815, NC_012778_1_1393, NC_012778_1_1394, NC_012778_1_1395, NC_012778_1_461, NC_012778_1_184, NC_012778_1_591, NC_012780_1_321, NC_012780_1_48